De Novo Triacylglycerol Biosynthesis TG(18:3(6Z,9Z,12Z)/18:3(6Z,9Z,12Z)/18:3(6Z,9Z,12Z)) (SMP0066857, PW067867)

Organism: Mus musculus
Category: Metabolic

Description:
A triglyceride (TG, triacylglycerol, TAG, or triacylglyceride) is an ester derived from glycerol and three fatty acids. Triglycerides are the main constituents of body fat in humans and other animals, as well as vegetable fat. They are also present in the blood to enable the bidirectional transference of adipose fat and blood glucose from the liver, and are a major component of human skin oils (Wikipedia). De novo biosynthesis of triglycerides is also known as the phosphatidic acid pathway, and it is mainly associated with the liver and adipose tissue. All membrane-localized enzymes are coloured dark green in the image. First, dihydroxyacetone phosphate (or glycerone phosphate) from glycolysis is used by the cytosolic enzyme glycerol-3-phosphate dehydrogenase [NAD(+)] to synthesize sn-glycerol 3-phosphate. Second, the mitochondrial outer membrane enzyme glycerol-3-phosphate acyltransferase esterifies an acyl-group to the sn-1 position of sn-glycerol 3-phosphate to form 1-acyl-sn-glycerol 3-phosphate (lysophosphatidic acid or LPA). The next three steps are localized to the endoplasmic reticulum membrane. The enzyme 1-acyl-sn-glycerol-3-phosphate acyltransferase converts LPA into phosphatidic acid (1,2-diacyl-sn-glycerol 3-phosphate) by esterifying an acyl-group to the sn-2 position of the glycerol backbone. Next, magnesium-dependent phosphatidate phosphatase catalyzes the conversion of phosphatidic acid into diacylglycerol. Last, the enzyme diacylglycerol O-acyltransferase synthesizes triacylglycerol from diacylglycerol and a fatty acyl-CoA.

Reactions and transport:
1. NADH + Dihydroxyacetone phosphate + Hydrogen Ion => NAD + Glycerol 3-phosphate; catalyst: Glycerol-3-phosphate dehydrogenase [NAD(+)], cytoplasmic (Gpd1)
2. gamma-Linolenoyl-CoA + Glycerol 3-phosphate => Coenzyme A + LPA(18:3(6Z,9Z,12Z)/0:0); catalyst: Glycerol-3-phosphate acyltransferase 1, mitochondrial (Gpam)
3. Transport: LPA(18:3(6Z,9Z,12Z)/0:0) [Mitochondrial Outer Membrane] => LPA(18:3(6Z,9Z,12Z)/0:0) [Endoplasmic Reticulum Membrane]
4. LPA(18:3(6Z,9Z,12Z)/0:0) + gamma-Linolenoyl-CoA => Coenzyme A + PA(18:3(6Z,9Z,12Z)/18:3(6Z,9Z,12Z)); catalyst: 1-acyl-sn-glycerol-3-phosphate acyltransferase beta (Agpat2)
5. Water + PA(18:3(6Z,9Z,12Z)/18:3(6Z,9Z,12Z)) => DG(18:3(6Z,9Z,12Z)/18:3(6Z,9Z,12Z)/0:0) + Phosphate; catalyst: Phosphatidate phosphatase LPIN1 (Lpin1)
6. DG(18:3(6Z,9Z,12Z)/18:3(6Z,9Z,12Z)/0:0) + gamma-Linolenoyl-CoA => Coenzyme A + TG(18:3(6Z,9Z,12Z)/18:3(6Z,9Z,12Z)/18:3(6Z,9Z,12Z)); catalyst: Diacylglycerol O-acyltransferase 1 (Dgat1)

Linked pathways:
Glycolysis via Dihydroxyacetone phosphate

Proteins:
Diacylglycerol O-acyltransferase 1 (Dgat1, Q9Z2A7); Glycerol-3-phosphate acyltransferase 1, mitochondrial (Gpam, Q61586); Phosphatidate phosphatase LPIN1 (Lpin1, Q91ZP3); 1-acyl-sn-glycerol-3-phosphate acyltransferase beta (Agpat2, Q8K3K7); Glycerol-3-phosphate dehydrogenase [NAD(+)], cytoplasmic (Gpd1, P13707)

Metabolites:
Coenzyme A; DG(18:3(6Z,9Z,12Z)/18:3(6Z,9Z,12Z)/0:0); Dihydroxyacetone phosphate; Glycerol 3-phosphate; Hydrogen Ion; LPA(18:3(6Z,9Z,12Z)/0:0); NAD; NADH; PA(18:3(6Z,9Z,12Z)/18:3(6Z,9Z,12Z)); Phosphate; TG(18:3(6Z,9Z,12Z)/18:3(6Z,9Z,12Z)/18:3(6Z,9Z,12Z)); Water; gamma-Linolenoyl-CoA